iJDZ836_nc12v7 (ModelSEED/ModelSEEDDatabase): L-valine degradation I
Organism: Neurospora crassa OR74A
6 reactions and 9 genes.

- 2-oxoisovalerate + NAD+ + CoA -> isobutyryl-CoA + CO2 + NADH in the cytosol. 1.2.1.25-RXN, encoded by NCU02704 and NCU03913 and NCU09864 and NCU02407.
- isobutyryl-CoA + FAD + H+ -> methylacrylyl-CoA + FADH2 in the cytosol. MEPROPCOA-FAD-RXN (EC 1.3.99.12), encoded by NCU06543.
- methylacrylyl-CoA + H2O -> (S)-3-hydroxy-isobutyryl-CoA in the cytosol. METHYLACYLYLCOA-HYDROXY-RXN (EC 4.2.1.17), encoded by NCU06448.
- (S)-3-hydroxy-isobutyryl-CoA + H2O -> (S)-3-hydroxy-isobutyrate + CoA + H+ in the cytosol. 3-HYDROXYISOBUTYRYL-COA-HYDROLASE-RXN (EC 3.1.2.4), encoded by NCU03777.
- (S)-3-hydroxy-isobutyrate + NAD+ -> NADH + (S)-methylmalonate-semialdehyde + H+ in the cytosol. 3-HYDROXYISOBUTYRATE-DEHYDROGENASE-RXN (EC 1.1.1.31), encoded by NCU10110 or NCU06559.
- (S)-methylmalonate-semialdehyde + NAD+ + CoA + H2O -> propanoyl-CoA + bicarbonate + NADH + H+ in the cytosol. RXN-11213 (EC 1.2.1.27), no gene assigned.

Genes: NCU06448, NCU03777, NCU10110, NCU06559, NCU02704, NCU03913, NCU09864, NCU02407, NCU06543